# Cardiolipin Biosynthesis CL(a-13:0/a-17:0/i-18:0/a-17:0) (SMP0044506, PW045410)

Organism: Homo sapiens
Category: Disease

## Description
Cardiolipin (CL) is an important component of the inner mitochondrial membrane where it constitutes about 20% of the total lipid composition. It is essential for the optimal function of numerous enzymes that are involved in mitochondrial energy metabolism. (Wikipedia) Cardiolipin biosynthesis occurs mainly in the mitochondria, but there also exists an alternative synthesis route for CDP-diacylglycerol that takes place in the endoplasmic reticulum. This second route may supplement this pathway. All membrane-localized enzymes are coloured dark green in the image. First, dihydroxyacetone phosphate (or glycerone phosphate) from glycolysis is used by the cytosolic enzyme glycerol-3-phosphate dehydrogenase [NAD(+)] to synthesize sn-glycerol 3-phosphate. Second, the mitochondrial outer membrane enzyme glycerol-3-phosphate acyltransferase esterifies an acyl-group to the sn-1 position of sn-glycerol 3-phosphate to form 1-acyl-sn-glycerol 3-phosphate (lysophosphatidic acid or LPA). Third, the enzyme 1-acyl-sn-glycerol-3-phosphate acyltransferase converts LPA into phosphatidic acid (PA or 1,2-diacyl-sn-glycerol 3-phosphate) by esterifying an acyl-group to the sn-2 position of the glycerol backbone. PA is then transferred to the inner mitochondrial membrane to continue cardiolipin synthesis. Fourth, magnesium-dependent phosphatidate cytidylyltransferase catalyzes the conversion of PA into CDP-diacylglycerol. Fifth, CDP-diacylglycerol--glycerol-3-phosphate 3-phosphatidyltransferase synthesizes phosphatidylglycerophosphate (PGP). Sixth, phosphatidylglycerophosphatase and protein-tyrosine phosphatase dephosphorylates PGP to form phosphatidylglycerol (PG). Last, cardiolipin synthase catalyzes the synthesis of cardiolipin by transferring a phosphatidyl group from a second CDP-diacylglycerol to PG. It requires a divalent metal cation cofactor. Newly synthesized cardiolipins undergo remodeling, a process carried out by the enzyme tafazzin. A mutated tafazzin gene disrupts this post-synthetic remodeling and causes Barth syndrome (BTHS), an X-linked human disease (PMID: 16973164). BTHS patients seem to lack acyl specificity and consequently, many potential cardiolipin species can exist (PMID: 16226238).

## Proteins
Phosphatidate cytidylyltransferase 2 (CDS2, O95674); Cardiolipin synthase (CRLS1, Q9UJA2); CDP-diacylglycerol--glycerol-3-phosphate 3-phosphatidyltransferase, mitochondrial (PGS1, Q32NB8); Glycerol-3-phosphate acyltransferase 1, mitochondrial (GPAM, Q9HCL2); Glycerol-3-phosphate dehydrogenase [NAD(+)], cytoplasmic (GPD1, P21695); Phosphatidylglycerophosphatase and protein-tyrosine phosphatase 1 (PTPMT1, Q8WUK0); 1-acyl-sn-glycerol-3-phosphate acyltransferase epsilon (AGPAT5, Q9NUQ2)

## Metabolites
Anteisoheptadecanoyl-CoA; Anteisotridecanoyl-CoA; CDP-DG(a-13:0/a-17:0); CDP-DG(i-18:0/a-17:0); CL(a-13:0/a-17:0/i-18:0/a-17:0); Coenzyme A; Cytidine monophosphate; Cytidine triphosphate; Dihydroxyacetone phosphate; Glycerol 3-phosphate; Hydrogen Ion; LPA(a-13:0/0:0); NAD; NADH; PA(a-13:0/a-17:0); PG(a-13:0/a-17:0); PGP(a-13:0/a-17:0); Phosphate; Pyrophosphate; Water

## Reactions
1. NADH + Dihydroxyacetone phosphate + Hydrogen Ion => NAD + Glycerol 3-phosphate; catalyst: Glycerol-3-phosphate dehydrogenase [NAD(+)], cytoplasmic (GPD1)
2. Anteisotridecanoyl-CoA + Glycerol 3-phosphate => Coenzyme A + LPA(a-13:0/0:0); catalyst: Glycerol-3-phosphate acyltransferase 1, mitochondrial (GPAM)
3. Anteisoheptadecanoyl-CoA + LPA(a-13:0/0:0) => Coenzyme A + PA(a-13:0/a-17:0); catalyst: 1-acyl-sn-glycerol-3-phosphate acyltransferase epsilon (AGPAT5)
4. Cytidine triphosphate + PA(a-13:0/a-17:0) => CDP-DG(a-13:0/a-17:0) + Pyrophosphate; catalyst: Phosphatidate cytidylyltransferase 2 (CDS2); EC 2.7.7.41
5. CDP-DG(a-13:0/a-17:0) + Glycerol 3-phosphate => Cytidine monophosphate + PGP(a-13:0/a-17:0); catalyst: CDP-diacylglycerol--glycerol-3-phosphate 3-phosphatidyltransferase, mitochondrial (PGS1); EC 2.7.8.5
6. Water + PGP(a-13:0/a-17:0) => PG(a-13:0/a-17:0) + Phosphate; catalyst: Phosphatidylglycerophosphatase and protein-tyrosine phosphatase 1 (PTPMT1)
7. PG(a-13:0/a-17:0) + CDP-DG(i-18:0/a-17:0) => Cytidine monophosphate + CL(a-13:0/a-17:0/i-18:0/a-17:0); catalyst: Cardiolipin synthase (CRLS1)

## Linked pathways
Glycolysis via Dihydroxyacetone phosphate

## References
PMID 16678169, PMID 21173190, PMID 22409430, PMID 18238778, PMID 16460752, PMID 24549054, PMID 7772607, PMID 14702039, PMID 17974005